Lactobacillus gallinarum strain An119 (Tjmoutinho/Lactobacillus): Exchange and demand reactions
Organism: Lactobacillus gallinarum
92 reactions.

Boundary reactions, extracellular, both ways: H+; L-methionine R-oxide; Pb; Glycine; L-alanylglycine; ala-L-Thr-L; ala-L-glu-L; Salicin; Cd2+; GLUM; D-Fructose; Glycerol-3-phosphate; H2O; Cu2+; D-Mannitol; Cys-Gly; L-Arginine; Ornithine; Maltose; Glycerol; Gly-Met; Phosphate; L-Methionine; Zn2+; ala-L-asp-L; Sucrose; Dulcose; Gly-Phe; D-Serine; L-Glutamate; GABA; L-Serine; D-Methionine; N-Acetyl-D-glucosamine; Gly-Cys; Ursin; XAN; Gly-Gln; Riboflavin; Amylotriose; Sorbitol; D-Alanine; Mg; D-Mannose; Gly-Tyr; fe3; Na+; Co2+; L-Methionine S-oxide; Hg2+; Ala-Leu; gly-asp-L; D-Glucose; TRHL; HYXN; gly-pro-L; Maltohexaose; Gly-Leu; O2; gly-glu-L; Ala-Gln; Uracil; L-Glutamine; met-L-ala-L; gly-asn-L; K+; Ala-His; Thiamin; CELB; CO2; NADP; L-Tryptophan; Spermidine; Putrescine; L-Valine; Cobinamide; Heme; Sulfate; L-Isoleucine; Ca2+; meso-2,6-Diaminopimelate; Adenosine; CoA; Dephospho-CoA; Cl-; ocdca; L-Lysine; Folate; Mn2+; Guanosine; Menaquinone 7.

Boundary reactions, cytosol, both ways: Biomass.